Rectum.out.p_ctg.gfa.seq.fa.len.linear.fa.bin.313 (ParkinsonLab/ChickenGIT_modeling): adenine and adenosine salvage III
Organism: an organism or community that the file does not name
20 reactions and 5 genes.

reaction | equation | compartment | EC | gene rule | PMID
Adenosine aminohydrolase | H2O + H+ + Adenosine → NH3 + Inosine | cytosol | 3.5.4.4 | Rectum_out_p_ctg_gfa_seq_fa_len_linear_f_1062166_1061180 | -
inosine:phosphate alpha-D-ribosyltransferase | Phosphate + Inosine ⇌ Ribose 1-phosphate + HYXN | cytosol | 2.4.2.1 | Rectum_out_p_ctg_gfa_seq_fa_len_linear_f_400094_399384 | -
IMP:diphosphate phospho-D-ribosyltransferase | PRPP + HYXN → H+ + PPi + IMP | cytosol | 2.4.2.8 | Rectum_out_p_ctg_gfa_seq_fa_len_linear_f_632377_632913 | -
Deoxyinosine:orthophosphate ribosyltransferase | Phosphate + Deoxyinosine ⇌ HYXN + deoxyribose-1-phosphate | cytosol | 2.4.2.2, 2.4.2.4 | Rectum_out_p_ctg_gfa_seq_fa_len_linear_f_1551614_1550421 or Rectum_out_p_ctg_gfa_seq_fa_len_linear_f_400094_399384 | -
Deoxyguanosine:orthophosphate ribosyltransferase | Phosphate + Deoxyguanosine ⇌ Guanine + deoxyribose-1-phosphate | cytosol | 2.4.2.2, 2.4.2.4 | Rectum_out_p_ctg_gfa_seq_fa_len_linear_f_1551614_1550421 or Rectum_out_p_ctg_gfa_seq_fa_len_linear_f_400094_399384 | -
GMP:diphosphate 5-phospho-alpha-D-ribosyltransferase | PRPP + Guanine → H+ + PPi + GMP | cytosol | 2.4.2.7 | Rectum_out_p_ctg_gfa_seq_fa_len_linear_f_1442929_1442417 or Rectum_out_p_ctg_gfa_seq_fa_len_linear_f_632377_632913 | -
guanosine:phosphate alpha-D-ribosyltransferase | Phosphate + Guanosine ⇌ Ribose 1-phosphate + Guanine | cytosol | 2.4.2.1 | Rectum_out_p_ctg_gfa_seq_fa_len_linear_f_400094_399384 | -
Adenosine:phosphate alpha-D-ribosyltransferase | Phosphate + Adenosine ⇌ Adenine + Ribose 1-phosphate | cytosol | 2.4.2.1 | Rectum_out_p_ctg_gfa_seq_fa_len_linear_f_400094_399384 | -
AMP:diphosphate phospho-D-ribosyltransferase | PRPP + Adenine → H+ + AMP + PPi | cytosol | 2.4.2.7 | Rectum_out_p_ctg_gfa_seq_fa_len_linear_f_1442929_1442417 or Rectum_out_p_ctg_gfa_seq_fa_len_linear_f_632377_632913 | -
Deoxyadenosine:orthophosphate ribosyltransferase | Phosphate + Deoxyadenosine ⇌ Adenine + deoxyribose-1-phosphate | cytosol | 2.4.2.1 | Rectum_out_p_ctg_gfa_seq_fa_len_linear_f_400094_399384 | -
deoxyuridine:orthophosphate 2-deoxy-D-ribosyltransferase | Phosphate + Deoxyuridine ⇌ Uracil + deoxyribose-1-phosphate | cytosol | 2.4.2.2, 2.4.2.4 | Rectum_out_p_ctg_gfa_seq_fa_len_linear_f_1551614_1550421 or Rectum_out_p_ctg_gfa_seq_fa_len_linear_f_400094_399384 | -
purine-nucleoside:phosphate ribosyltransferase | Phosphate + Nebularine ⇌ Ribose 1-phosphate + Purine | cytosol | 2.4.2.1 | Rectum_out_p_ctg_gfa_seq_fa_len_linear_f_400094_399384 | -
N-Ribosylnicotinamide:orthophosphate ribosyltransferase | Phosphate + N-Ribosylnicotinamide → H+ + Ribose 1-phosphate + Nicotinamide | cytosol | 2.4.2.1 | Rectum_out_p_ctg_gfa_seq_fa_len_linear_f_400094_399384 | -
Nicotinate D-ribonucleoside:orthophosphate ribosyltransferase | Phosphate + Nicotinate D-ribonucleoside → H+ + Ribose 1-phosphate + Niacin | cytosol | 2.4.2.1 | Rectum_out_p_ctg_gfa_seq_fa_len_linear_f_400094_399384 | -
Xanthosine:orthophosphate ribosyltransferase | Phosphate + Xanthosine → Ribose 1-phosphate + XAN | cytosol | 2.4.2.1 | Rectum_out_p_ctg_gfa_seq_fa_len_linear_f_400094_399384 | -
XMP:pyrophosphate phosphoribosyltransferase | PRPP + XAN → H+ + PPi + XMP | cytosol | 2.4.2.8 | Rectum_out_p_ctg_gfa_seq_fa_len_linear_f_632377_632913 | -
Deoxyadenosine aminohydrolase | H2O + H+ + Deoxyadenosine → NH3 + Deoxyinosine | cytosol | 3.5.4.4 | Rectum_out_p_ctg_gfa_seq_fa_len_linear_f_1062166_1061180 | -
6-thioinosine 5'-monophosphate:diphosphate phospho-D-ribosyltransferase | PRPP + Mercaptopurine ⇌ PPi + 6-Thioinosine 5'-monophosphate | cytosol | 2.4.2.8 | Rectum_out_p_ctg_gfa_seq_fa_len_linear_f_632377_632913 | -
6-methylthiopurine 5'-monophosphate ribonucleotide:diphosphate phospho-D-ribosyltransferase | PRPP + 6-Methylmercaptopurine → PPi + 6-Methylthioinosine-5'-monophosphate | cytosol | 2.4.2.8 | Rectum_out_p_ctg_gfa_seq_fa_len_linear_f_632377_632913 | -
6-thioguanosine monophosphate:diphosphate phospho-D-ribosyltransferase | PRPP + Thioguanine ⇌ PPi + 6-Thioguanosine monophosphate | cytosol | 2.4.2.8 | Rectum_out_p_ctg_gfa_seq_fa_len_linear_f_632377_632913 | -